One subsystem of 1353.8 (emmamglass/PATHGENN), a genome-scale metabolic model of Enterococcus gallinarum: 4 reactions and 1 gene.
The model file names no subsystems; reactions are grouped by the subsystem or pathway that their identifiers have in BiGG, VMH, KEGG or MetaCyc, so a group may be only a fragment of its pathway.
Gene identifiers with a prefix, such as ega:AL523_11285, appear to be sequence matches in KEGG and can belong to other species.

1. Glycochenodeoxycholate amidohydrolase, EC 3.5.1.24
   Glycochenodeoxycholate + H2O <=> Chenodiol + Glycine  (cytosol)
   Genes: ega:AL523_11285

2. Glycocholate amidohydrolase, EC 3.5.1.24
   Glycocholate + H2O <=> Cholate + Glycine  (cytosol)
   Genes: ega:AL523_11285

3. Taurocholate amidohydrolase, EC 3.5.1.24
   Taurocholate + H2O <=> Taurine + Cholate  (cytosol)
   Genes: ega:AL523_11285

4. chenodeoxycholoyltaurine amidohydrolase, EC 3.5.1.24, 3.5.1.74
   Taurochenodeoxycholate + H2O <=> Taurine + Chenodiol  (cytosol)
   Genes: ega:AL523_11285

Subsystem: Primary bile acid biosynthesis